bin61.mdl (vicru93/Community-scale-metabolic-modelling-in-AD): Exchange and demand reactions
Organism: an organism or community that the file does not name
78 reactions.

Boundary reactions, extracellular space, both ways: K+; Acetaldehyde; L-Proline; Putrescine; Glycine; S-Adenosyl-L-methionine; Cys-Gly; Gly-Gln; Enterobactin; GMP; Pb; NADP; gly-asn-L; Fe2+; Acetate; Thiamin; Ala-Leu; Gly-Phe; gly-pro-L; Sulfate; Gly-Leu; Hg2+; Fe-enterochlin; Methanol; Ala-Gln; Formate; Zn2+; Riboflavin; GSH; H2S2O3; CoA; Na+; Uracil; fe3; Cu2+; (R)-1,2-Propanediol; AMP; chromate; Ca2+; H+; H2O; ala-L-asp-L; O2; BIOT; L-Tryptophan; Co2+; H2S; met-L-ala-L; L-alanylglycine; CO2; ala-L-glu-L; D-Glucose; Citrate; Nitrite; Mn2+; D-Lactate; ala-L-Thr-L; NH3; Gly-Cys; gly-glu-L; H2; Folate; Tetrathionate; 5-Aminolevulinate; Sulfite; Pyruvate; Ala-His; Ethanol; gly-asp-L; Spermidine; Gly-Met; Mg; Cd2+; Phosphate; Gly-Tyr; Cl-.
Boundary reactions, cytosol, leaves the system: Biomass; glycogen(n-1).